alpha-Linolenic acid metabolism in Limosilactobacillus fermentum
Subsystem of Lactobacillus fermentum strain 779_LFER (Tjmoutinho/Lactobacillus), a genome-scale metabolic model of Limosilactobacillus fermentum. It holds 3 reactions and 2 genes.
The model file names no subsystems; reactions are grouped by the subsystem or pathway that their identifiers have in BiGG, VMH, KEGG or MetaCyc, so a group may be only a fragment of its pathway.

1. rxn07680 (rxn07680_c), EC 1.1.1.211, 1.1.1.35
   NAD + 3-Hydroxy-OPC8-CoA <=> NADH + H+ + 3-Oxo-OPC8-CoA  (cytosol)
   Genes: 1613__SBML_DOT)SBML_DOT__peg_._873

2. rxn07688 (rxn07688_c), EC 1.1.1.211, 1.1.1.35
   NAD + 3-Hydroxy-OPC4-CoA <=> NADH + H+ + 3-Oxo-OPC4-CoA  (cytosol)
   Genes: 1613__SBML_DOT)SBML_DOT__peg_._873

3. rxn07684 (rxn07684_c), EC 1.1.1.211, 1.1.1.35
   NAD + 3-Hydroxy-OPC6-CoA <=> NADH + H+ + 3-Oxo-OPC6-CoA  (cytosol)
   Genes: 1613__SBML_DOT)SBML_DOT__peg_._873